# Cardiolipin Biosynthesis CL(11:0/i-14:0/21:0/23:0) (SMP0187667)

Organism: Homo sapiens
Category: Metabolite Pathway / Metabolic

## Description
Cardiolipin (CL) is an important component of the inner mitochondrial membrane where it constitutes about 20% of the total lipid composition. It is essential for the optimal function of numerous enzymes that are involved in mitochondrial energy metabolism (Wikipedia). Cardiolipin biosynthesis occurs mainly in the mitochondria, but there also exists an alternative synthesis route for CDP-diacylglycerol that takes place in the endoplasmic reticulum. This second route may supplement this pathway. All membrane-localized enzymes are coloured dark green in the image. First, dihydroxyacetone phosphate (or glycerone phosphate) from glycolysis is used by the cytosolic enzyme glycerol-3-phosphate dehydrogenase [NAD(+)] to synthesize sn-glycerol 3-phosphate. Second, the mitochondrial outer membrane enzyme glycerol-3-phosphate acyltransferase esterifies an acyl-group to the sn-1 position of sn-glycerol 3-phosphate to form 1-acyl-sn-glycerol 3-phosphate (lysophosphatidic acid or LPA). Third, the enzyme 1-acyl-sn-glycerol-3-phosphate acyltransferase converts LPA into phosphatidic acid (PA or 1,2-diacyl-sn-glycerol 3-phosphate) by esterifying an acyl-group to the sn-2 position of the glycerol backbone. PA is then transferred to the inner mitochondrial membrane to continue cardiolipin synthesis. Fourth, magnesium-dependent phosphatidate cytidylyltransferase catalyzes the conversion of PA into CDP-diacylglycerol. Fifth, CDP-diacylglycerol--glycerol-3-phosphate 3-phosphatidyltransferase synthesizes phosphatidylglycerophosphate (PGP). Sixth, phosphatidylglycerophosphatase and protein-tyrosine phosphatase dephosphorylates PGP to form phosphatidylglycerol (PG). Last, cardiolipin synthase catalyzes the synthesis of cardiolipin by transferring a phosphatidyl group from a second CDP-diacylglycerol to PG. It requires a divalent metal cation cofactor.

## References
PMID 16678169, PMID 21173190, PMID 22409430, PMID 18238778, PMID 16460752, PMID 24549054, PMID 7772607, PMID 14702039, PMID 17974005